A KEGG organism pathway
Organism: Rickettsia endosymbiont of Culicoides impunctatus (Prokaryotes > Bacteria > Alphaproteobacteria > Rickettsia)
Derived from the reference map by orthology, which does not show that the pathway is active here.
Only part of this genome's gene assignments is listed here.

Genes:
* xth (LF885_04010): exodeoxyribonuclease III [K01142; EC 3.1.11.2]
* xth (LF885_04675): exodeoxyribonuclease III [K01142; EC 3.1.11.2]
* ligA (LF885_00475): DNA ligase (NAD+) [K01972; EC 6.5.1.2]
* recJ (LF885_00355): single-stranded-DNA-specific exonuclease [K07462; EC 3.1.-.-]
* mutM (LF885_04660): formamidopyrimidine-DNA glycosylase [K10563; EC 3.2.2.23, 4.2.99.18]
* nth (LF885_06195): endonuclease III [K10773; EC 3.2.2.-, 4.2.99.18]
* LF885_06805: uracil-DNA glycosylase [K21929; EC 3.2.2.27]

This pathway is Base excision repair - Rickettsia endosymbiont of Culicoides impunctatus.
KEGG pathway rem03410
Class: Genetic Information Processing > Replication and repair

Base excision repair (BER) is the predominant DNA damage repair pathway for the processing of small base lesions, derived from oxidation and alkylation damages. BER is normally defined as DNA repair initiated by lesion-specific DNA glycosylases and completed by either of the two sub-pathways: short-patch BER where only one nucleotide is replaced and long-patch BER where 2-13 nucleotides are replaced. Each sub-pathway of BER relies on the formation of protein complexes that assemble at the site of the DNA lesion and facilitate repair in a coordinated fashion. This process of complex formation appears to provide an increase in specificity and efficiency to the BER pathway, thereby facilitating the maintenance of genome integrity by preventing the accumulation of highly toxic repair intermediates.
